AGORA2 Staphylococcus epidermidis NIHLM018: Reactions with no subsystem
Organism: Staphylococcus epidermidis NIHLM018
16 reactions and 26 genes.

1. ATP synthase (four protons for one ATP) (ATPS4), EC 3.6.3.14
   ADP [cytosol] + 4 H+ [extracellular space] + phosphate [cytosol] -> ATP [cytosol] + H2O [cytosol] + 3 H+ [cytosol]
   Genes: HMPREF9979_RS03310 and (EQW00_RS04205 or HMPREF9979_RS03320) and HMPREF9979_RS03315 and unknown genes and HMPREF9979_RS03305 and HMPREF9979_RS03300

2. cytochrome oxidase bd (ubiquinol-8: 2 protons) (CYTBD), EC 1.10.3.14
   2 H+ [cytosol] + 0.5 O2 [cytosol] + Ubiquinol-8 [cytosol] -> H2O [cytosol] + 2 H+ [extracellular space] + Ubiquinone-8 [cytosol]
   Genes: 979215.3.2100.peg or 979215.3.2101_19.peg

3. Fe2 NAD oxidoreductase (FE2DH)
   2 Fe2+ + H+ + NAD+ <-> 2 Fe3+ + NADH  (cytosol)
   Genes: HMPREF9979_RS03135

4. bio1
   0.0079397 10-Formyltetrahydrofolate + 0.0079397 2-Demethylmenaquinone 8 + 0.0079397 5-Methyltetrahydrofolate + 0.0079397 acyl carrier protein + 0.0018061 Peptidoglycan polymer (n subunits) + 0.0079397 Adenosylcobalamin + 0.0018061 Anteisoheptadecanoyllipoteichoic acid (n=24), linked, unsubstituted + 0.0018061 Anteisoheptadecanoyllipoteichoic acid (n=24), linked, N-acetyl-D-glucosamine + 0.0018061 Anteisoheptadecanoyllipoteichoic acid (n=24), linked, D-alanine substituted + 0.0018061 Anteisoheptadecanoyllipoteichoic acid (n=24), linked, glucose substituted + 0.26756 L-alanine + 0.0079397 S-Adenosyl-L-methionine + 0.1934 L-arginine + 0.14833 L-asparagine + 0.14833 L-aspartate + 41.2914 ATP + 0.0079397 calcium(2+) + 0.0079397 Chloride + 0.0085871 cardiolipin (tetraoctadecanoyl, n-C18:0) + 0.0085871 cardiolipin (14-methyl-hexadecanoyl, anteiso-C17) + 0.0085871 cardiolipin (15-methyl-hexadecanoyl, iso-C17) + 0.0079397 CoA + 0.0079397 Co2+ + 0.026124 CTP + 0.0079397 Cu2+ + 0.056954 L-cysteine + 0.018277 dATP + 0.0086011 dCTP + 0.0086011 dGTP + DNA replication + 0.018277 dTTP + 0.0079397 FAD + 0.0079397 Fe2+ + 0.0079397 Fe3+ + 0.261 L-glutamine + 0.261 L-glutamate + 0.40933 Glycine + 0.0018061 glycerol teichoic acid (n=45), linked, unsubstituted + 0.0018061 glycerol teichoic acid (n=45), linked, D-ala substituted + 0.0018061 glycerol teichoic acid (n=45), linked, glucose substituted + 0.0079397 Reduced glutathione + 0.042403 GTP + 41.257 H+ + 0.081948 L-histidine + 0.0018061 Isoheptadecanoyllipoteichoic acid (n=24), linked, unsubstituted + 0.0018061 Isoheptadecanoyllipoteichoic acid (n=24), linked, N-acetyl-D-glucosamine + 0.0018061 Isoheptadecanoyllipoteichoic acid (n=24), linked, D-alanine substituted + 0.0018061 Isoheptadecanoyllipoteichoic acid (n=24), linked, glucose substituted + 0.27043 L-isoleucine + 0.0079397 potassium + 0.34746 L-leucine + 0.3237 L-lysine + 0.1135 L-methionine + 0.0079397 magnesium + 0.0079397 Mn2+ + 0.0079397 Menaquinone 8 + 0.0079397 NAD+ + 0.0079397 NADP+ + 0.0085871 phosphatidylethanolamine (dioctadecanoyl, n-C18:0) + 0.0085871 Phosphatidylethanolamine (14-methyl-hexadecanoyl, anteiso-C17) + 0.0085871 Phosphatidylethanolamine (15-methyl-hexadecanoyl, iso-C17) + 0.0085871 Phosphatidylglycerol (dioctadecanoyl, n-C18:0) + 0.0085871 Phosphatidylglycerol (14-methyl-hexadecanoyl, anteiso-C17) + 0.0085871 Phosphatidylglycerol (15-methyl-hexadecanoyl, iso-C17) + 0.17619 L-phenylalanine + 0.0079397 Protoheme + 0.16103 L-proline + Protein biosynthesis + 0.0079397 Putrescine + 0.0079397 Pyridoxal 5-phosphate + 0.0079397 Ubiquinone-8 + 0.0079397 Riboflavin + RNA transcription + 0.21675 L-serine + 0.0079397 Siroheme + 0.0079397 sulfate + 0.0079397 Spermidine + 0.0018061 Stearoyllipoteichoic acid (n=24), linked, unsubstituted + 0.0018061 Stearoyllipoteichoic acid (n=24), linked, N-acetyl-D-glucosamine + 0.0018061 Stearoyllipoteichoic acid (n=24), linked, D-alanine substituted + 0.0018061 Stearoyllipoteichoic acid (n=24), linked, glucose substituted + 0.0018061 minor teichoic acid (acetylgalactosamine glucose phosphate, n=30) + 0.0079397 5,6,7,8-Tetrahydrofolate + 0.0079397 Thiamine diphosphate + 0.18684 L-threonine + 0.054496 L-tryptophan + 0.11104 L-tyrosine + 0.0018061 Undecaprenyl diphosphate + 0.028225 UTP + 0.30772 L-valine + 0.0079397 Zinc -> 0.0072242 Peptidoglycan polymer (n-1 subunits) + 41.257 ADP + 0.0079397 apoprotein + Produced biomass + 0.0079397 Cobinamide + 0.0079397 5,6-Dimethylbenzimidazole + 45.354 H2O + 41.2491 phosphate + 0.1849 Diphosphate  (cytosol)

5. flavin reductase (NAD) (FLVRx), EC 1.5.1.36, 1.5.1.41
   H+ + NADH + Riboflavin -> NAD+ + Reduced riboflavin  (cytosol)
   Genes: HMPREF9979_RS01285

6. hydrogenase (ubiquinone-8: 2 protons) (HYD1), EC 1.12.99.6
   Hydrogen [cytosol] + 2 H+ [cytosol] + Ubiquinone-8 [cytosol] -> 2 H+ [extracellular space] + Ubiquinol-8 [cytosol]
   Genes: unknown gene and (HMPREF9979_RS01170 or EQW00_RS08715) and unknown genes

7. NADH dehydrogenase (ubiquinone-8 ) (NADH5), EC 1.6.5.3
   H+ + NADH + Ubiquinone-8 -> NAD+ + Ubiquinol-8  (cytosol)
   Genes: (HMPREF9979_RS01745 or HMPREF9979_RS01730 or EQW00_RS09460 or EQW00_RS09475) or HMPREF9979_RS02880

8. NADH dehydrogenase (ubiquinone-8 & 3.5 protons) (NADH6), EC 1.6.5.3
   4.5 H+ [cytosol] + NADH [cytosol] + Ubiquinone-8 [cytosol] -> 3.5 H+ [extracellular space] + NAD+ [cytosol] + Ubiquinol-8 [cytosol]
   Genes: HMPREF9979_RS06590

9. NADH dehydrogenase (demethylmenaquinone-8 & 2.8 protons) (NADH8), EC 1.6.5.3
   2-Demethylmenaquinone 8 [cytosol] + 3.8 H+ [cytosol] + NADH [cytosol] -> 2-Demethylmenaquinol 8 [cytosol] + 2.8 H+ [extracellular space] + NAD+ [cytosol]
   Genes: HMPREF9979_RS06590

10. NADH dehydrogenase (demethylmenaquinone-8 & 0 protons) (NADH9), EC 1.6.5.3
   2-Demethylmenaquinone 8 + H+ + NADH -> 2-Demethylmenaquinol 8 + NAD+  (cytosol)
   Genes: (HMPREF9979_RS01730 or HMPREF9979_RS01745 or EQW00_RS09460 or EQW00_RS09475) or HMPREF9979_RS02880

11. Nitrate reductase (Ubiquinol-8) (NO3R1), EC 1.7.99.4
   2 H+ [cytosol] + Nitrate [cytosol] + Ubiquinol-8 [cytosol] -> H2O [cytosol] + 2 H+ [extracellular space] + Nitrite [cytosol] + Ubiquinone-8 [cytosol]
   Genes: 979215.3.731_1.peg or 979215.3.732_2.peg or 979215.3.733_4.peg or 979215.3.734_3.peg

12. Cytochrome oxidase, proton pump (Menaquinol) (CYOmq), EC 1.10.3.12
   4 H+ [cytosol] + Menaquinol 8 [cytosol] + 0.5 O2 [cytosol] -> H2O [cytosol] + 4 H+ [extracellular space] + Menaquinone 8 [cytosol]
   Genes: 979215.3.2072_10.peg or 979215.3.2073_9.peg or 979215.3.2074_11.peg or 979215.3.2075_12.peg

13. NADH dehydrogenase (menaquinone-8 & 0 protons) (NADH10), EC 1.6.5.3
   H+ + Menaquinone 8 + NADH -> Menaquinol 8 + NAD+  (cytosol)
   Genes: (EQW00_RS09460 or HMPREF9979_RS01745 or HMPREF9979_RS01730 or EQW00_RS09475) or HMPREF9979_RS02880

14. cytochrome oxidase bd (menaquinol-8: 2 protons) (CYTBD2), EC 1.10.3.12
   2 H+ [cytosol] + Menaquinol 8 [cytosol] + 0.5 O2 [cytosol] -> H2O [cytosol] + 2 H+ [extracellular space] + Menaquinone 8 [cytosol]
   Genes: 979215.3.2100.peg or 979215.3.2101_19.peg

15. NADH dehydrogenase (menaquinone-8 & 2 protons) (NADH7), EC 1.6.5.3
   3 H+ [cytosol] + Menaquinone 8 [cytosol] + NADH [cytosol] -> 2 H+ [extracellular space] + Menaquinol 8 [cytosol] + NAD+ [cytosol]
   Genes: HMPREF9979_RS06590

16. Nitrate reductase (Menaquinol-8) (NO3R2), EC 1.7.99.4
   2 H+ [cytosol] + Menaquinol 8 [cytosol] + Nitrate [cytosol] -> H2O [cytosol] + 2 H+ [extracellular space] + Menaquinone 8 [cytosol] + Nitrite [cytosol]
   Genes: 979215.3.731_1.peg or 979215.3.732_2.peg or 979215.3.733_4.peg or 979215.3.734_3.peg